# De Novo Triacylglycerol Biosynthesis TG(18:1(11Z)/18:2(9Z,12Z)/22:4(7Z,10Z,13Z,16Z)) (SMP0090178, PW091198)

Organism: Rattus norvegicus
Category: Metabolic

## Summary
A triglyceride (TG, triacylglycerol, TAG, or triacylglyceride) is an ester derived from glycerol and three fatty acids. Triglycerides are the main constituents of body fat in humans and other animals, as well as vegetable fat. They are also present in the blood to enable the bidirectional transference of adipose fat and blood glucose from the liver, and are a major component of human skin oils (Wikipedia). De novo biosynthesis of triglycerides is also known as the phosphatidic acid pathway, and it is mainly associated with the liver and adipose tissue. All membrane-localized enzymes are coloured dark green in the image. First, dihydroxyacetone phosphate (or glycerone phosphate) from glycolysis is used by the cytosolic enzyme glycerol-3-phosphate dehydrogenase [NAD(+)] to synthesize sn-glycerol 3-phosphate. Second, the mitochondrial outer membrane enzyme glycerol-3-phosphate acyltransferase esterifies an acyl-group to the sn-1 position of sn-glycerol 3-phosphate to form 1-acyl-sn-glycerol 3-phosphate (lysophosphatidic acid or LPA). The next three steps are localized to the endoplasmic reticulum membrane. The enzyme 1-acyl-sn-glycerol-3-phosphate acyltransferase converts LPA into phosphatidic acid (1,2-diacyl-sn-glycerol 3-phosphate) by esterifying an acyl-group to the sn-2 position of the glycerol backbone. Next, magnesium-dependent phosphatidate phosphatase catalyzes the conversion of phosphatidic acid into diacylglycerol. Last, the enzyme diacylglycerol O-acyltransferase synthesizes triacylglycerol from diacylglycerol and a fatty acyl-CoA.

## Proteins
Glycerol-3-phosphate dehydrogenase [NAD(+)] (Gpd1l, D3ZAP9); Glycerol-3-phosphate acyltransferase 2, mitochondrial (Gpat2, D3ZI76); 1-acylglycerol-3-phosphate O-acyltransferase 1; Lipin 2; Diacylglycerol O-acyltransferase 1 (Dgat1, Q9ERM3)

## Metabolites
Adrenoyl-CoA; Coenzyme A; DG(18:1(11Z)/18:2(9Z,12Z)/0:0); Dihydroxyacetone phosphate; Glycerol 3-phosphate; Hydrogen Ion; LPA(18:1(11Z)/0:0); Linoleoyl-CoA; NAD; NADH; PA(18:1(11Z)/18:2(9Z,12Z)); Phosphate; TG(18:1(11Z)/18:2(9Z,12Z)/22:4(7Z,10Z,13Z,16Z)); Water; cis-Vaccenoyl-CoA

## Steps
1. NADH + Dihydroxyacetone phosphate + Hydrogen Ion => NAD + Glycerol 3-phosphate; enzyme: Glycerol-3-phosphate dehydrogenase [NAD(+)], cytoplasmic (Gpd1l)
2. Glycerol 3-phosphate + cis-Vaccenoyl-CoA => Coenzyme A + LPA(18:1(11Z)/0:0); enzyme: Glycerol-3-phosphate acyltransferase 2, mitochondrial (Gpat2)
3. Transport: LPA(18:1(11Z)/0:0) [Mitochondrial Outer Membrane] => LPA(18:1(11Z)/0:0) [Endoplasmic Reticulum Membrane]
4. Linoleoyl-CoA + LPA(18:1(11Z)/0:0) => Coenzyme A + PA(18:1(11Z)/18:2(9Z,12Z)); enzyme: 1-acylglycerol-3-phosphate O-acyltransferase 1
5. Water + PA(18:1(11Z)/18:2(9Z,12Z)) => DG(18:1(11Z)/18:2(9Z,12Z)/0:0) + Phosphate; enzyme: Lipin 2
6. DG(18:1(11Z)/18:2(9Z,12Z)/0:0) + Adrenoyl-CoA => Coenzyme A + TG(18:1(11Z)/18:2(9Z,12Z)/22:4(7Z,10Z,13Z,16Z)); enzyme: Diacylglycerol O-acyltransferase (Dgat1)

## Linked pathways
Glycolysis via Dihydroxyacetone phosphate